AGORA 1.03 Bacillus clausii KSM-K16: Glycine, serine, alanine, and threonine metabolism
Organism: Bacillus clausii KSM-K16
23 reactions and 32 genes.

1. aspartate kinase, irreversible
   L-aspartate(1-) + ATP → 4-Phospho-L-aspartate + ADP  (cytosol)
   Genes: 66692.3.peg.1711 or 66692.3.peg.2519

2. aspartate-semialdehyde dehydrogenase, EC 1.2.1.11
   L-Aspartate 4-semialdehyde + NADP+ + phosphate ⇌ 4-Phospho-L-aspartate + H+ + NADPH  (cytosol)
   Genes: 66692.3.peg.2520

3. choline dehydrogenase, EC 1.1.1, 1.1.1.1
   Choline + NAD+ → betaine aldehyde + H+ + NADH  (cytosol)
   Genes: g.2880.peg.3967 or g.2880.peg.2081 or g.2880.peg.3330 or g.2880.peg.1205 or g.2880.peg.2810

4. betaine-aldehyde dehydrogenase, EC 1.2.1.8
   betaine aldehyde + H2O + NAD+ → glycine betaine + 2 H+ + NADH  (cytosol)
   Genes: g.2880.peg.823

5. betaine-aldehyde dehydrogenase, EC 1.2.1.8
   betaine aldehyde + H2O + NADP+ → glycine betaine + 2 H+ + NADPH  (cytosol)
   Genes: g.2880.peg.823

6. homoserine dehydrogenase (NADH)
   L-homoserine + NAD+ ⇌ L-Aspartate 4-semialdehyde + H+ + NADH  (cytosol)
   Genes: 66692.3.peg.1540 or 66692.3.peg.2830 or 66692.3.peg.989

7. homoserine dehydrogenase (NADPH), EC 1.1.1.3
   L-homoserine + NADP+ ⇌ L-Aspartate 4-semialdehyde + H+ + NADPH  (cytosol)
   Genes: 66692.3.peg.1540 or 66692.3.peg.2830 or 66692.3.peg.989

8. homoserine kinase, EC 2.7.1.39
   ATP + L-homoserine → ADP + H+ + O-phosphonato-L-homoserine(2-)  (cytosol)
   Genes: 66692.3.peg.2828

9. Threonine Synthase, EC 4.2.3.1
   H2O + O-phosphonato-L-homoserine(2-) → phosphate + L-threonine  (cytosol)
   Genes: 66692.3.peg.2829 or 66692.3.peg.3164

10. L-Threonine Deaminase, EC 4.3.1.19
   L-threonine → 2-Oxobutanoate + Ammonium  (cytosol)
   Genes: 66692.3.peg.2353

11. 3-Phospho-D-glycerateNAD+ 2-oxidoreductase
   3-Phospho-D-glycerate + NAD+ ⇌ 3-phosphonatooxypyruvate(3-) + H+ + NADH  (cytosol)
   Genes: 66692.3.peg.1316 or 66692.3.peg.1802

12. Phosphoserine Transaminase, EC 2.6.1.52
   3-phosphonatooxypyruvate(3-) + L-glutamate(1-) → 2-Oxoglutarate + O-Phospho-L-serine  (cytosol)
   Genes: 66692.3.peg.1905

13. Phosphoserine Phosphatase (L-Serine), EC 3.1.3.3
   H2O + O-Phospho-L-serine → phosphate + L-serine  (cytosol)
   Genes: 66692.3.peg.1291

14. L-Serine hydro-lyase (adding homocysteine)
   Hydrogen sulfide + L-serine → L-cysteine + H2O  (cytosol)
   Genes: g.2880.peg.1483

15. glycine hydroxymethyltransferase
   L-serine + 5,6,7,8-Tetrahydrofolate → Glycine + H2O + 5,10-Methylenetetrahydrofolate  (cytosol)
   Genes: 66692.3.peg.3838

16. glycine-cleavage complex, EC 1.4.4.2
   Glycine + H+ + Lipoylprotein → S-Aminomethyldihydrolipoylprotein + CO2  (cytosol)
   Genes: g.2880.peg.1557 or g.2880.peg.1010

17. glycine cleavage complex, EC 2.1.2.10
   S-Aminomethyldihydrolipoylprotein + 5,6,7,8-Tetrahydrofolate → Dihydrolipolprotein + 5,10-Methylenetetrahydrofolate + Ammonium  (cytosol)
   Genes: (g.2880.peg.1418 and g.2880.peg.2562) or g.2880.peg.786

18. glycine-cleavage complex, EC 1.8.1.4
   Dihydrolipolprotein + NAD+ → H+ + Lipoylprotein + NADH  (cytosol)
   Genes: (unknown gene and g.2880.peg.2562) or (g.2880.peg.1010 and g.2880.peg.2562 and g.2880.peg.1557)

19. serine-pyruvate aminotransferase, EC 2.6.1.51
   pyruvate + L-serine ⇌ L-alanine + 3-hydroxypyruvate  (cytosol)
   Genes: g.2880.peg.3280 and (g.2880.peg.2325 or g.2880.peg.3280)

20. glycerate dehydrogenase
   H+ + 3-hydroxypyruvate + NADH ⇌ D-glycerate + NAD+  (cytosol)
   Genes: g.2880.peg.4190 or g.2880.peg.4190

21. Glycerate dehydrogenase (NADP)
   H+ + 3-hydroxypyruvate + NADPH ⇌ D-glycerate + NADP+  (cytosol)
   Genes: g.2880.peg.4190 or g.2880.peg.4190

22. phosphoserine phosphatase (d_Serine), EC 3.1.3.3
   H2O + D-O-Phosphoserine → phosphate + D-serine  (cytosol)
   Genes: g.2880.peg.4028

23. d_Serine deaminase, EC 4.3.1.18
   D-serine → Ammonium + pyruvate  (cytosol)
   Genes: g.2880.peg.1664

Genes: 66692.3.peg.2520, 66692.3.peg.1711, 66692.3.peg.2519, g.2880.peg.823, g.2880.peg.3967, g.2880.peg.2081, g.2880.peg.3330, g.2880.peg.1205, g.2880.peg.2810, g.2880.peg.1483, g.2880.peg.1557, g.2880.peg.1010, g.2880.peg.1418, g.2880.peg.2562, g.2880.peg.786, 66692.3.peg.3838, g.2880.peg.4190, 66692.3.peg.1540, 66692.3.peg.2830, 66692.3.peg.989, 66692.3.peg.2828, 66692.3.peg.1316, 66692.3.peg.1802, 66692.3.peg.1905, g.2880.peg.4028, 66692.3.peg.1291, g.2880.peg.1664, g.2880.peg.3280, g.2880.peg.2325, 66692.3.peg.2353, 66692.3.peg.2829, 66692.3.peg.3164